Tyrosine metabolism in Homo sapiens
Subsystem of blankName (saracardoso/Metabolic_Models), a genome-scale metabolic model of Homo sapiens. It holds 53 reactions and 40 genes.

- H+ + phenylalanine → CO2 + phenethylamine in the cytosol. MAR04681 (EC 4.1.1.28), encoded by DDC. Closed in the default model.
- H2O + O2 + phenethylamine → H+ + H2O2 + NH3 + phenylacetaldehyde in the cytosol. MAR04682 (EC 1.4.3.4, 1.4.3.21), encoded by AOC1 or MAOB or AOC3 or AOC2 or MAOA. Closed in the default model.
- H2O + NAD+ + phenylacetaldehyde → 2 H+ + NADH + phenylacetate in the cytosol. MAR04683 (EC 1.2.1.5, 1.2.1.39), encoded by ALDH3B1 or ALDH3A1 or ALDH3B2 or ALDH1A3. PMID 15230339. Closed in the default model.
- 2 H+ + NADPH + phenylacetate → H2O + NADP+ + phenylacetaldehyde in the cytosol. MAR04686 (EC 1.2.1.5), encoded by ALDH3B1 or ALDH3A1 or ALDH3B2 or ALDH1A3. PMID 17379813, 18621017. Closed in the default model.
- H+ + NADPH + O2 + phenethylamine → H2O + NADP+ + tyramine in the cytosol. Formation of Tyraminium, no gene assigned. PMID 23683503. Closed in the default model.
- PAPS + tyramine → H+ + PAP + tyramine-O-sulfate in the cytosol. MAR08535 (EC 2.8.2.1), encoded by SULT1A1 or SULT1A2 or SULT1A4 or SULT1A3. Closed in the default model.
- H+ + NADPH + O2 + tyramine → dopamine + H2O + NADP+ in the cytosol. Formation of Dopamine, no gene assigned. PMID 23683503. Closed in the default model.
- dopamine + PAPS → dopamine-3-O-sulfate + H+ + PAP in the cytosol. MAR07689 (EC 2.8.2.1), encoded by SULT1A1 or SULT1A2 or SULT1A4 or SULT1A3.
- dopamine + PAPS → H+ + PAP + Dopamine 4-O-Sulphate in the cytosol. Dopamine 4-O-Sulfotransferase (EC 2.8.2.1), encoded by SULT1A1 or SULT1A3. PMID 23683503.
- dopamine + UDP-glucuronate → H+ + UDP + Dopamine-4-O-Glucuronide in the cytosol. Dopamine 4-O-Glucuronidation (EC 2.4.1.17), encoded by (CHPF and CHSY1) or CSGALNACT1 or CSGALNACT2 or CHSY3. PMID 19116261.
- dopamine + UDP-glucuronate → H+ + UDP + Dopamine-3-O-Glucuronide in the cytosol. Dopamine 3-O-Glucuronidation (EC 2.4.1.17), encoded by (CHPF and CHSY1) or CSGALNACT1 or CSGALNACT2 or CHSY3. PMID 23683503.
- 2 dopamine + O2 → 2 dopamine-O-quinone + 2 H2O in the cytosol. Tyrosinase: Dopamine Oxidation (EC 1.14.18.1), encoded by TYR. PMID 10563835.
- cysteine + dopamine-O-quinone → 5-S-Cysteinyldopamine in the cytosol. Dopamine-O-Quinone Cysteine Addition, no gene assigned. PMID 9952424. Closed in the default model.
- homogentisate + NADPH + O2 → CO2 + gentisate aldehyde + H2O + NADP+ in the cytosol. MAR04702 (EC 4.1.1.-), no gene assigned.
- gentisate aldehyde + H2O + NAD+ → 2,5-dihydroxybenzoate + 2 H+ + NADH in the cytosol. MAR04703 (EC 1.2.1.29), encoded by AOX1. PMID 11569919, 16143537. Closed in the default model.
- gentisate aldehyde + H2O + O2 → 2,5-dihydroxybenzoate + H+ + H2O2 in the cytosol. MAR04704 (EC 1.2.3.1), encoded by AOX1. PMID 11569919, 16143537.
- H+ + NADPH + O2 → H2O2 + NADP+ in the cytosol. MAR07701 (EC 1.11.1.-, 1.6.3.1), encoded by DUOX1 or DUOX2. Closed in the default model.
- noradrenaline + PAPS → H+ + norepinephrine sulfate + PAP in the cytosol. MAR08094, encoded by SULT1A3.
- H2O + methylamine + O2 → formaldehyde + H+ + H2O2 + NH3 in the cytosol. MAR08529 (EC 1.4.3.6, 1.4.3.21, 1.4.3.22), encoded by AOC1 or AOC3 or AOC2. Closed in the default model.
- formaldehyde + GSH ⇌ hydroxymethylglutathione in the cytosol. MAR03935 (EC 4.4.1.22), encoded by HMGCL.
- formaldehyde + GSH + NAD+ → formylglutathione + H+ + NADH in the cytosol. MAR08530 (EC 1.1.1.1), encoded by ADHFE1 or ADH6 or ADH1A or ADH7 or ADH1B or ADH5 or ADH4 or ADH1C. Closed in the default model.
- PAPS + triiodothyronine → 3,5,3-triiodothyronine-4-sulfate + H+ + PAP in the cytosol. MAR08534 (EC 2.8.2.1), encoded by SULT1A1 or SULT1A2 or SULT1A4 or SULT1A3. Closed in the default model.
- O2 + tetrahydrobiopterin + tyrosine → 4alpha-hydroxytetrahydrobiopterin + L-dopa in the cytosol. MAR08537 (EC 1.14.16.2), encoded by TH. Closed in the default model.
- 2 L-dopa + O2 → 2 H2O + 2 L-dopaquinone in the cytosol. MAR08542 (EC 1.14.18.1), encoded by TYR.
- O2 + 2 tyrosine → 2 L-dopa in the cytosol. MAR08541 (EC 1.14.18.1), encoded by TYR. Closed in the default model.
- H2O + methylamine + O2 → formaldehyde + H2O2 + NH4+ in the cytosol. Methylamine Oxidase (EC 1.4.3.6), encoded by AOC1 or AOC3 or AOC2. PMID 11136547, 14715500, 9131641. Closed in the default model.
- acetyl-CoA + tyrosine → CoA + H+ + N-Acetyl-Tyrosine in the mitochondria. Acetylation of Tyrosine (EC 2.3.1.1), no gene assigned. PMID 7705801, 2507878, 11005799. Closed in the default model.
- fumarylacetoacetate + H+ + NADH → NAD+ + Succinyl-Acetoacetate in the cytosol. Alternative Route for Formation of Succinylacetone, from Fumarylacetoacetate, no gene assigned. PMID 270706, 8790725, 12052898, 16448836, 7246125, 8776026. Closed in the default model.
- H+ + Succinyl-Acetoacetate → CO2 + Succinylacetone in the cytosol. Alternative Route for Formation of Succinylacetone, from Succinyl-Acetoacetate, no gene assigned. PMID 270706, 8790725, 12052898, 16448836, 7246125, 8776026.
- 4-maleylacetoacetate + H+ + NADH → NAD+ + Succinyl-Acetoacetate in the cytosol. Alternative Route for Formation of Succinylacetone, from Maleylacetoacetate, no gene assigned. PMID 270706, 8790725, 12052898, 16448836, 7246125, 8776026.
- 3-O-methyldopa + AKG → glutamate + Vanilpyruvic Acid in the cytosol. Formation of Vanilpyruvic Acid from Vanilalanine (EC 2.6.1.2), encoded by GPT2 or GPT. Closed in the default model.
- H+ + NADH + Vanilpyruvic Acid → NAD+ + Vanil-Lactate in the cytosol. Formation of Vanil-Lactate, no gene assigned. Closed in the default model.
- acetyl-CoA + 3-O-methyldopa → CoA + H+ + N-Acetylvanilalanine in the mitochondria. Acetylation of 3-Methoxy-Tyrosine, no gene assigned. Closed in the default model.
- 3,4-dihydroxyphenylacetaldehyde + H+ + NADPH → NADP+ + 3,4-Dihydroxyphenylethanol in the cytosol. 3, 4-Dihydroxyphenylethanol:NADP+ Reductase (EC 1.1.1.2), encoded by AKR1A1. PMID 10797558.
- H2O + 5-S-glutathionyl-L-dopa → glutamate + 5-S-Cysteinylglycine Dopa in the extracellular. Gamma-Glutamyltransferase (EC 2.3.2.2), encoded by GGT5. PMID 9195564. Closed in the default model.
- H2O + 5-S-Cysteinylglycine Dopa → glycine + 5-S-cysteinyldopa in the extracellular. Cysteinylglycine Dipeptidase, no gene assigned. PMID 9195564. Closed in the default model.
- H2O + NAD+ + phenylacetaldehyde → 2 H+ + NADH + phenylacetate in the mitochondria. MAR04685 (EC 1.2.1.5, 1.2.1.39), encoded by ALDH3B1 or ALDH3A1 or ALDH3B2 or ALDH1A3. PMID 15230339. Closed in the default model.
- 2 H+ + NADPH + phenylacetate → H2O + NADP+ + phenylacetaldehyde in the mitochondria. MAR04687 (EC 1.2.1.5), encoded by ALDH3B1 or ALDH3A1 or ALDH3B2 or ALDH1A3. PMID 17379813, 18621017. Closed in the default model.
- 2 H+ + H2O2 + 2 iodide → 2 H2O + iodine in the cytosol. MAR06988 (EC 1.11.1.8), encoded by TPO.
- 3-iodo-L-tyrosine + iodine → 3,5-diiodo-L-tyrosine + H+ + iodide in the cytosol. MAR08543 (EC 1.11.1.8), encoded by TPO.
- iodine + tyrosine → 3-iodo-L-tyrosine + H+ + iodide in the cytosol. MAR08544 (EC 1.11.1.8), encoded by TPO.
- 2 2-carboxy-2,3-dihydro-5,6-dihydroxyindole + O2 → 2 H2O + 2 L-dopachrome in the cytosol. MAR08533 (EC 1.14.18.1), encoded by TYR. Closed in the default model.
- H+ + L-dopachrome → CO2 + 5,6-dihydroxyindole in the cytosol. MAR09733, no gene assigned. Closed in the default model.
- O2 + 2 5,6-dihydroxyindole → 2 H2O + 2 indole-5,6-quinone in the cytosol. MAR09734 (EC 1.14.18.1), encoded by TYR. Closed in the default model.
- 5,6-dihydroxyindole-2-carboxylate + O2 + indole-5,6-quinone → H2O + eumelanin in the cytosol. MAR08540, no gene assigned. Closed in the default model.
- H+ + L-dopachrome + NADH → 2-carboxy-2,3-dihydro-5,6-dihydroxyindole + NAD+ in the cytosol. RE3198C, no gene assigned. PMID 11744399. Closed in the default model.
- H+ + L-dopachrome → CO2 + dopaminochrome in the cytosol. L-Dopachrome Decarboxylation, no gene assigned. PMID 23683503. Closed in the default model.
- 2,3-Dihydro-1H-Indole-5,6-Dione ⇌ dopaminochrome in the cytosol. 2, 3-Dihydro-1H-Indole-5, 6-Dione Tautomerization, no gene assigned.
- 2 dopaminochrome + O2 → 2 H2O + 2 indole-5,6-quinone in the cytosol. Tyrosinase: 5, 6-Dihydroxyindole Oxygen Oxidoreductase (EC 1.14.18.1), encoded by TYR. PMID 24548101. Closed in the default model.
- leukoaminochrome + O2 → H2O2 + 2,3-Dihydro-1H-Indole-5,6-Dione in the cytosol. Leukoaminochrome Autoxidation, no gene assigned. PMID 22966478.
- H+ + NADPH + 2,3-Dihydro-1H-Indole-5,6-Dione → leukoaminochrome + NADP+ in the cytosol. Dt-Diaphorase: NADP Quinone Oxireductase, encoded by NQO1. PMID 22966478. Closed in the default model.
- H+ + NADH + 2,3-Dihydro-1H-Indole-5,6-Dione → leukoaminochrome + NAD+ in the cytosol. Dt-Diaphorase: NAD Quinone Oxireductase, encoded by NQO1. PMID 22966478. Closed in the default model.
- GSH + 2,3-Dihydro-1H-Indole-5,6-Dione → 4-S-Glutathionyl-5,6-Dihydroxyindoline in the cytosol. 2, 3-Dihydro-1H-Indole-5, 6-Dione Glutathione Conjugation (EC 2.5.1.18), encoded by GSTM2. PMID 24548101. Closed in the default model.